Cardiolipin Biosynthesis CL(20:5(5Z,8Z,11Z,14Z,17Z)/20:3(11Z,14Z,17Z)/18:0/14:0) (SMP0248997)

Organism: Homo sapiens
Category: Metabolite Pathway / Metabolic

Summary:
Cardiolipin (CL) is an important component of the inner mitochondrial membrane where it constitutes about 20% of the total lipid composition. It is essential for the optimal function of numerous enzymes that are involved in mitochondrial energy metabolism (Wikipedia). Cardiolipin biosynthesis occurs mainly in the mitochondria, but there also exists an alternative synthesis route for CDP-diacylglycerol that takes place in the endoplasmic reticulum. This second route may supplement this pathway. All membrane-localized enzymes are coloured dark green in the image. First, dihydroxyacetone phosphate (or glycerone phosphate) from glycolysis is used by the cytosolic enzyme glycerol-3-phosphate dehydrogenase [NAD(+)] to synthesize sn-glycerol 3-phosphate. Second, the mitochondrial outer membrane enzyme glycerol-3-phosphate acyltransferase esterifies an acyl-group to the sn-1 position of sn-glycerol 3-phosphate to form 1-acyl-sn-glycerol 3-phosphate (lysophosphatidic acid or LPA). Third, the enzyme 1-acyl-sn-glycerol-3-phosphate acyltransferase converts LPA into phosphatidic acid (PA or 1,2-diacyl-sn-glycerol 3-phosphate) by esterifying an acyl-group to the sn-2 position of the glycerol backbone. PA is then transferred to the inner mitochondrial membrane to continue cardiolipin synthesis. Fourth, magnesium-dependent phosphatidate cytidylyltransferase catalyzes the conversion of PA into CDP-diacylglycerol. Fifth, CDP-diacylglycerol--glycerol-3-phosphate 3-phosphatidyltransferase synthesizes phosphatidylglycerophosphate (PGP). Sixth, phosphatidylglycerophosphatase and protein-tyrosine phosphatase dephosphorylates PGP to form phosphatidylglycerol (PG). Last, cardiolipin synthase catalyzes the synthesis of cardiolipin by transferring a phosphatidyl group from a second CDP-diacylglycerol to PG. It requires a divalent metal cation cofactor.

Proteins:
Glycerol-3-phosphate dehydrogenase [NAD(+)], cytoplasmic (GPD1, P21695); 1-Acyl-sn-glycerol-3-phosphate acyltransferase epsilon (AGPAT5, Q9NUQ2); Phosphatidate cytidylyltransferase 2 (CDS2, O95674); CDP-diacylglycerol--glycerol-3-phosphate 3-phosphatidyltransferase, mitochondrial (PGS1, Q32NB8); Phosphatidylglycerophosphatase and protein-tyrosine phosphatase 1 (PTPMT1, Q8WUK0); Cardiolipin synthase (CRLS1, Q9UJA2); Glycerol-3-phosphate acyltransferase

Genes in the diagram:
GPAM

Metabolites:
CDP-DG(18:0/14:0); Coenzyme A; Cytidine monophosphate; Cytidine triphosphate; Dihydroxyacetone phosphate; Eicosapentaenoyl-CoA; Eicosatrienoyl-CoA; Glycerol 3-phosphate; Hydrogen Ion; LysoPA(20:5(5Z,8Z,11Z,14Z,17Z)/0:0); NAD; NADH; PG(16:0/16:0); Phosphate; Pyrophosphate; Water

Reactions among these elements:
1. Dihydroxyacetone phosphate + NADH => Glycerol 3-phosphate + NAD; catalysed by Glycerol-3-phosphate dehydrogenase [NAD(+)], cytoplasmic (GPD1)
2. Eicosapentaenoyl-CoA + Glycerol 3-phosphate => Coenzyme A + LysoPA(20:5(5Z,8Z,11Z,14Z,17Z)/0:0); catalysed by Glycerol-3-phosphate acyltransferase (GPAM)

References:
PMID 16678169, PMID 21173190, PMID 22409430, PMID 18238778, PMID 16460752, PMID 24549054, PMID 7772607, PMID 14702039, PMID 17974005